Terpenoid backbone biosynthesis in Neisseria lactamica
Subsystem of 486.36 (emmamglass/Bacterial_Pathogens_GENRE_Database), a genome-scale metabolic model of Neisseria lactamica. It holds 12 reactions and 11 genes.
The model file names no subsystems; reactions are grouped by the subsystem or pathway that their identifiers have in BiGG, VMH, KEGG or MetaCyc, so a group may be only a fragment of its pathway.
The model names genes by KEGG entries, such as ncz:NCTC10294_00920. These are probably homologs, not this organism's own genes.

1. Cdp-Me Kinase, EC 2.7.1.148
   4--cytidine5-diphospho-2-C-methyl-D-erythritol + ATP ⇌ 2-phospho-4--cytidine5-diphospho-2-C-methyl-D-erythritol + ADP + H+  (cytosol)
   Genes: ncz:NCTC10294_00920

2. CAAX protease, EC 3.4.22.-, 3.4.24.84
   S-Farnesyl protein + H2O ⇌ Peptide + Protein C-terminal S-farnesyl-L-cysteine  (cytosol)
   Genes: pyn:PNA2_1717

3. (E)-4-hydroxy-3-methylbut-2-en-1-yl-diphosphate:oxidized ferredoxin, EC 1.17.7.1
   2-C-methyl-D-erythritol2-4-cyclodiphosphate + 2 H+ + 2 Reducedferredoxin ⇌ 1-Hydroxy-2-methyl-2-butenyl 4-diphosphate + H2O + 2 Oxidizedferredoxin  (cytosol)
   Genes: nla:NLA_11450

4. (E)-4-hydroxy-3-methylbut-2-en-1-yl diphosphate reductase, EC 1.17.1.2
   NADH + H+ + 1-Hydroxy-2-methyl-2-butenyl 4-diphosphate → H2O + NAD + DMAPP  (cytosol)
   Genes: nla:NLA_17740 or sth:STH1670

5. Isopentenylpyrophosphate Isomerase, EC 5.3.3.2
   Isopentenyldiphosphate ⇌ DMAPP  (cytosol)
   Genes: dcb:C3Y92_08365

6. (2E,6E)-farnesyl diphosphate synthetase, EC 2.5.1.1
   Isopentenyldiphosphate + DMAPP → PPi + H+ + Geranyldiphosphate  (cytosol)
   Genes: nma:NMA2226

7. (2E,6E)-farnesyl diphosphate synthase, EC 2.5.1.10
   Geranyldiphosphate + Isopentenyldiphosphate → Farnesyldiphosphate + PPi + H+  (cytosol)
   Genes: nma:NMA2226

8. (2E,6E)-Farnesyl-Diphosphate:Isopentenyl-Diphosphate Farnesyltranstransferase (Adding 5 Isopentenyl Units), EC 2.5.1.90
   5 Isopentenyldiphosphate + Farnesyldiphosphate → 5 PPi + 5 H+ + Farnesylfarnesylgeraniol  (cytosol)
   Genes: nla:NLA_3830

9. (E)-4-hydroxy-3-methylbut-2-en-1-yl diphosphate reductase, EC 1.17.1.2
   NADPH + H+ + 1-Hydroxy-2-methyl-2-butenyl 4-diphosphate → H2O + NADP + Isopentenyldiphosphate  (cytosol)
   Genes: nla:NLA_17740 or sth:STH1670

10. Di-Trans,Poly-Cis-Decaprenyl-Diphosphate:Isopentenyl-Diphosphate, EC 2.5.1.31
   trans,trans,cis-Geranylgeranyl diphosphate + 7 Isopentenyldiphosphate → 7 PPi + 7 H+ + Bactoprenyl diphosphate  (cytosol)
   Genes: ngo:NGO1797

11. 1-Deoxy-D-xylulose-5-phosphate isomeroreductase, EC 1.1.1.267
   NADP + 2-C-methyl-D-erythritol4-phosphate ⇌ NADPH + H+ + 1-deoxy-D-xylulose5-phosphate  (cytosol)
   Genes: nla:NLA_1320

12. 2-C-methyl-D-erythritol 2,4-cyclodiphosphate synthase, EC 4.6.1.12
   CMP + 2-C-methyl-D-erythritol2-4-cyclodiphosphate → 2-phospho-4--cytidine5-diphospho-2-C-methyl-D-erythritol  (cytosol)
   Genes: nmi:NMO_1333